# Chlorocyclohexane and chlorobenzene degradation - Rhizobium sp. AB2/73
KEGG pathway rhib00361
Organism: Rhizobium sp. AB2/73 (Prokaryotes > Bacteria > Alphaproteobacteria > Rhizobium)
Genes are placed on KEGG's reference pathway by orthology. The organism may not use every step.
Class: Metabolism > Xenobiotics biodegradation and metabolism

## Reactions
Chloroacetic acid => Glycolate. Chloroacetic acid + H2O <=> Glycolate + Hydrochloric acid (R05287, EC 3.8.1.3). Catalysed by haloacetate dehalogenase: I8E17_27360.
4-Chlorocatechol => 5-Chloro-2-hydroxymuconic semialdehyde. 4-Chlorocatechol + Oxygen <=> 5-Chloro-2-hydroxymuconic semialdehyde (R05406, EC 1.13.11.2). Catalysed by catechol 2,3-dioxygenase: I8E17_03400.
